Anthocyanin biosynthesis in Lactiplantibacillus plantarum
Subsystem of Lactobacillus plantarum strain L. plantarum A6 (Tjmoutinho/Lactobacillus), a genome-scale metabolic model of Lactiplantibacillus plantarum. It holds 6 reactions and 1 gene.
The model file names no subsystems; reactions are grouped by the subsystem or pathway that their identifiers have in BiGG, VMH, KEGG or MetaCyc, so a group may be only a fragment of its pathway.

1. hydroxycinnamoyl-CoA:anthocyanidin 3,5-diglucoside 5-O-glucoside-6'''-O-hydroxycinnamoyltransferase (rxn07670_c), EC 2.3.1.153
   4-Coumaroyl-CoA + Pelargonin <-> CoA + Pelargonidin 3-O-beta-D-glucoside 5-O-(6-coumaroyl-beta-D-glucoside)  (cytosol)
   Genes: 1590_._625_._peg_._546

2. hydroxycinnamoyl-CoA:anthocyanidin 3,5-diglucoside 5-O-glucoside-6'''-O-hydroxycinnamoyltransferase (rxn07721_c), EC 2.3.1.153
   Caffeoyl-CoA + Cyanin <-> CoA + Cyanidin 3-glucoside 5-caffeoylglucoside  (cytosol)
   Genes: 1590_._625_._peg_._546

3. hydroxycinnamoyl-CoA:anthocyanidin 3,5-diglucoside 5-O-glucoside-6'''-O-hydroxycinnamoyltransferase (rxn07734_c), EC 2.3.1.153
   Caffeoyl-CoA + Delphin <-> CoA + Delphinidin 3-glucoside 5-caffoyl-glucoside  (cytosol)
   Genes: 1590_._625_._peg_._546

4. hydroxycinnamoyl-CoA:anthocyanidin 3,5-diglucoside 5-O-glucoside-6'''-O-hydroxycinnamoyltransferase (rxn07673_c), EC 2.3.1.153
   4-Coumaroyl-CoA + Delphin <-> CoA + Delphinidin 3-O-beta-D-glucoside 5-O-(6-coumaroyl-beta-D-glucoside)  (cytosol)
   Genes: 1590_._625_._peg_._546

5. hydroxycinnamoyl-CoA:anthocyanidin 3,5-diglucoside 5-O-glucoside-6'''-O-hydroxycinnamoyltransferase (rxn07720_c), EC 2.3.1.153
   Caffeoyl-CoA + Pelargonin <-> CoA + Pelargonidin 3-glucoside 5-caffeoylglucoside  (cytosol)
   Genes: 1590_._625_._peg_._546

6. hydroxycinnamoyl-CoA:anthocyanidin 3,5-diglucoside 5-O-glucoside-6'''-O-hydroxycinnamoyltransferase (rxn07672_c), EC 2.3.1.153
   4-Coumaroyl-CoA + Cyanin <-> CoA + Cyanidin 3-O-beta-D-glucoside 5-O-(6-coumaroyl-beta-D-glucoside)  (cytosol)
   Genes: 1590_._625_._peg_._546